A KEGG organism pathway
Organism: Paenibacillus borealis (Prokaryotes > Bacteria > Bacilli > Paenibacillus) (part 2 of 7)
The steps and any description are KEGG's general ones. This genome's genes are matched to them by orthology.

## Reaction sequence 10
(4) 4-(Cytidine 5'-diphospho)-2-C-methyl-D-erythritol <=> 2-Phospho-4-(cytidine 5'-diphospho)-2-C-methyl-D-erythritol. 4-(Cytidine 5'-diphospho)-2-C-methyl-D-erythritol + ATP <=> 2-Phospho-4-(cytidine 5'-diphospho)-2-C-methyl-D-erythritol + ADP (R05634, EC 2.7.1.148). Catalysed by 4-diphosphocytidyl-2-C-methyl-D-erythritol kinase: ipk (PBOR_00175).
(5) 2-Phospho-4-(cytidine 5'-diphospho)-2-C-methyl-D-erythritol <=> 2-C-Methyl-D-erythritol 2,4-cyclodiphosphate. 2-Phospho-4-(cytidine 5'-diphospho)-2-C-methyl-D-erythritol <=> 2-C-Methyl-D-erythritol 2,4-cyclodiphosphate + CMP (R05637, EC 4.6.1.12). Catalysed by 2-C-methyl-D-erythritol 2,4-cyclodiphosphate synthase: PBOR_32975.
(6) 2-C-Methyl-D-erythritol 2,4-cyclodiphosphate <=> 1-Hydroxy-2-methyl-2-butenyl 4-diphosphate. 2-C-Methyl-D-erythritol 2,4-cyclodiphosphate + 2 Reduced ferredoxin <=> 1-Hydroxy-2-methyl-2-butenyl 4-diphosphate + H2O + 2 Oxidized ferredoxin (R08689, EC 1.17.7.1). Catalysed by (E)-4-hydroxy-3-methylbut-2-enyl-diphosphate synthase: PBOR_29065. Alternatively: 1-Hydroxy-2-methyl-2-butenyl 4-diphosphate + H2O + Oxidized flavodoxin <=> 2-C-Methyl-D-erythritol 2,4-cyclodiphosphate + Reduced flavodoxin (R10859, EC 1.17.7.3). Catalysed by (E)-4-hydroxy-3-methylbut-2-enyl-diphosphate synthase: PBOR_29065.
(7) 1-Hydroxy-2-methyl-2-butenyl 4-diphosphate <=> Isopentenyl diphosphate. 1-Hydroxy-2-methyl-2-butenyl 4-diphosphate + 2 Reduced ferredoxin + 2 H+ <=> Isopentenyl diphosphate + 2 Oxidized ferredoxin + H2O (R05884, EC 1.17.7.4). Catalysed by 4-hydroxy-3-methylbut-2-en-1-yl diphosphate reductase: PBOR_10680.
(8) Isopentenyl diphosphate <=> Dimethylallyl diphosphate (R01123, EC 5.3.3.2). Catalysed by isopentenyl-diphosphate Delta-isomerase: PBOR_33870.

## Reaction sequence 11
(1) L-Glutamyl-tRNA(Glu) <=> (S)-4-Amino-5-oxopentanoate. L-Glutamyl-tRNA(Glu) + NADPH + H+ <=> (S)-4-Amino-5-oxopentanoate + tRNA(Glu) + NADP+ (R04109, EC 1.2.1.70). Catalysed by glutamyl-tRNA reductase: PBOR_28690.
(2) (S)-4-Amino-5-oxopentanoate <=> 5-Aminolevulinate. 5-Aminolevulinate <=> (S)-4-Amino-5-oxopentanoate (R02272, EC 5.4.3.8). Catalysed by glutamate-1-semialdehyde 2,1-aminomutase: PBOR_03260, PBOR_28650.
(3) 5-Aminolevulinate <=> Porphobilinogen. 2 5-Aminolevulinate <=> Porphobilinogen + 2 H2O (R00036, EC 4.2.1.24). Catalysed by porphobilinogen synthase: PBOR_28655.
(4) Porphobilinogen <=> Hydroxymethylbilane. 4 Porphobilinogen + H2O <=> Hydroxymethylbilane + 4 Ammonia (R00084, EC 2.5.1.61). Catalysed by hydroxymethylbilane synthase: PBOR_28665.
(5) Hydroxymethylbilane <=> Uroporphyrinogen III. Hydroxymethylbilane <=> Uroporphyrinogen III + H2O (R03165, EC 4.2.1.75). Catalysed by uroporphyrinogen-III synthase: PBOR_34095; uroporphyrinogen III methyltransferase / synthase: PBOR_28660.
(6) Uroporphyrinogen III <=> Coproporphyrinogen III. Uroporphyrinogen III <=> Coproporphyrinogen III + 4 CO2 (R03197, EC 4.1.1.37). Catalysed by uroporphyrinogen decarboxylase: PBOR_06250, PBOR_12905.
(7) Coproporphyrinogen III <=> Coproporphyrin III. Coproporphyrinogen III + 3 Oxygen <=> Coproporphyrin III + 3 Hydrogen peroxide (R04178, EC 1.3.3.15). Catalysed by protoporphyrinogen/coproporphyrinogen III oxidase: PBOR_12915.
(8) Coproporphyrin III <=> Fe-coproporphyrin III. Fe-coproporphyrin III + 2 H+ <=> Coproporphyrin III + Fe2+ (R11329, EC 4.99.1.9). Catalysed by protoporphyrin/coproporphyrin ferrochelatase: PBOR_08045, PBOR_12910.
(9) Fe-coproporphyrin III <=> Heme. Fe-coproporphyrin III + 2 Hydrogen peroxide <=> Heme + 2 CO2 + 4 H2O (R11522, EC 1.3.98.5). Catalysed by hydrogen peroxide-dependent heme synthase: PBOR_30050.

## Reaction sequence 12
(1) L-Aspartate <=> 4-Phospho-L-aspartate. Reaction R00480 (PBOR_21190, PBOR_24630), as in step 1 of reaction sequence 8.
(2) 4-Phospho-L-aspartate <=> L-Aspartate 4-semialdehyde. Reaction R02291 (PBOR_16140), as in step 2 of reaction sequence 8.
(3) L-Aspartate 4-semialdehyde <=> (2S,4S)-4-Hydroxy-2,3,4,5-tetrahydrodipicolinate. L-Aspartate 4-semialdehyde + Pyruvate <=> (2S,4S)-4-Hydroxy-2,3,4,5-tetrahydrodipicolinate + H2O (R10147, EC 4.3.3.7). Catalysed by 4-hydroxy-tetrahydrodipicolinate synthase: PBOR_21050, PBOR_21185, PBOR_27845, PBOR_30750.
(4) (2S,4S)-4-Hydroxy-2,3,4,5-tetrahydrodipicolinate <=> 2,3,4,5-Tetrahydrodipicolinate. 2,3,4,5-Tetrahydrodipicolinate + NAD+ + H2O <=> (2S,4S)-4-Hydroxy-2,3,4,5-tetrahydrodipicolinate + NADH + H+ (R04198, EC 1.17.1.8). Catalysed by 4-hydroxy-tetrahydrodipicolinate reductase: PBOR_23165. Alternatively: 2,3,4,5-Tetrahydrodipicolinate + NADP+ + H2O <=> (2S,4S)-4-Hydroxy-2,3,4,5-tetrahydrodipicolinate + NADPH + H+ (R04199, EC 1.17.1.8). Catalysed by 4-hydroxy-tetrahydrodipicolinate reductase: PBOR_23165.
(5) 2,3,4,5-Tetrahydrodipicolinate <=> LL-2,6-Diaminoheptanedioate. LL-2,6-Diaminoheptanedioate + 2-Oxoglutarate <=> 2,3,4,5-Tetrahydrodipicolinate + L-Glutamate + H2O (R07613, EC 2.6.1.83). Catalysed by LL-diaminopimelate aminotransferase: PBOR_19915, PBOR_27085.
(6) LL-2,6-Diaminoheptanedioate <=> meso-2,6-Diaminoheptanedioate (R02735, EC 5.1.1.7). Catalysed by diaminopimelate epimerase: PBOR_15610.
(7) meso-2,6-Diaminoheptanedioate <=> L-Lysine. meso-2,6-Diaminoheptanedioate <=> L-Lysine + CO2 (R00451, EC 4.1.1.20). Catalysed by diaminopimelate decarboxylase: PBOR_23620.

## Reaction sequence 13
(1) ADP <=> dADP. dADP + Thioredoxin disulfide + H2O <=> Thioredoxin + ADP (R02017, EC 1.17.4.1). Catalysed by ribonucleoside-diphosphate reductase alpha chain: PBOR_13425, PBOR_27795; ribonucleoside-diphosphate reductase beta chain: PBOR_27800.
(2) dADP <=> dATP. ATP + dADP <=> ADP + dATP (R01137, EC 2.7.4.6). Catalysed by nucleoside-diphosphate kinase: PBOR_23310.
(3) New starting compound: GDP <=> dGDP. dGDP + Thioredoxin disulfide + H2O <=> GDP + Thioredoxin (R02019, EC 1.17.4.1). Catalysed by ribonucleoside-diphosphate reductase alpha chain: PBOR_13425, PBOR_27795; ribonucleoside-diphosphate reductase beta chain: PBOR_27800.
(4) dGDP <=> dGTP. ATP + dGDP <=> ADP + dGTP (R01857, EC 2.7.4.6). Catalysed by nucleoside-diphosphate kinase: PBOR_23310.
(5) New starting compound: CDP <=> dCDP. dCDP + Thioredoxin disulfide + H2O <=> Thioredoxin + CDP (R02024, EC 1.17.4.1). Catalysed by ribonucleoside-diphosphate reductase alpha chain: PBOR_13425, PBOR_27795; ribonucleoside-diphosphate reductase beta chain: PBOR_27800.
(6) dCDP <=> dCTP. ATP + dCDP <=> ADP + dCTP (R02326, EC 2.7.4.6). Catalysed by nucleoside-diphosphate kinase: PBOR_23310.
(7) New starting compound: UDP <=> dUDP. dUDP + Thioredoxin disulfide + H2O <=> Thioredoxin + UDP (R02018, EC 1.17.4.1). Catalysed by ribonucleoside-diphosphate reductase alpha chain: PBOR_13425, PBOR_27795; ribonucleoside-diphosphate reductase beta chain: PBOR_27800.
(8) dUDP <=> dUTP. ATP + dUDP <=> ADP + dUTP (R02331, EC 2.7.4.6). Catalysed by nucleoside-diphosphate kinase: PBOR_23310.

## Reaction sequence 14
(1) GTP <=> Formamidopyrimidine nucleoside triphosphate. GTP + H2O <=> Formamidopyrimidine nucleoside triphosphate (R00428, EC 3.5.4.16). Catalysed by GTP cyclohydrolase IA: PBOR_03175.
(2) Formamidopyrimidine nucleoside triphosphate <=> 2,5-Diaminopyrimidine nucleoside triphosphate. Formamidopyrimidine nucleoside triphosphate + H2O <=> 2,5-Diaminopyrimidine nucleoside triphosphate + Formate (R05046, EC 3.5.4.16). Catalysed by GTP cyclohydrolase IA: PBOR_03175.
(3) 2,5-Diaminopyrimidine nucleoside triphosphate <=> 2,5-Diamino-6-(5'-triphosphoryl-3',4'-trihydroxy-2'-oxopentyl)-amino-4-oxopyrimidine (R05048, EC 3.5.4.16). Catalysed by GTP cyclohydrolase IA: PBOR_03175.
(4) 2,5-Diamino-6-(5'-triphosphoryl-3',4'-trihydroxy-2'-oxopentyl)-amino-4-oxopyrimidine <=> 7,8-Dihydroneopterin 3'-triphosphate. 7,8-Dihydroneopterin 3'-triphosphate + H2O <=> 2,5-Diamino-6-(5'-triphosphoryl-3',4'-trihydroxy-2'-oxopentyl)-amino-4-oxopyrimidine (R04639, EC 3.5.4.16). Catalysed by GTP cyclohydrolase IA: PBOR_03175.
(5) 7,8-Dihydroneopterin 3'-triphosphate <=> 6-Carboxy-5,6,7,8-tetrahydropterin. 7,8-Dihydroneopterin 3'-triphosphate + H2O <=> 6-Carboxy-5,6,7,8-tetrahydropterin + Acetaldehyde + Triphosphate (R09959, EC 4.1.2.50). Catalysed by 6-pyruvoyltetrahydropterin/6-carboxytetrahydropterin synthase: PBOR_19765.
(6) 6-Carboxy-5,6,7,8-tetrahydropterin <=> 7-Carboxy-7-carbaguanine. 6-Carboxy-5,6,7,8-tetrahydropterin <=> 7-Carboxy-7-carbaguanine + Ammonia (R10002, EC 4.3.99.3). Catalysed by 7-carboxy-7-deazaguanine synthase: PBOR_19760.
(7) 7-Carboxy-7-carbaguanine <=> 7-Cyano-7-carbaguanine. 2 ATP + Ammonia + 7-Carboxy-7-carbaguanine <=> 2 AMP + 2 Diphosphate + 7-Cyano-7-carbaguanine (R09978, EC 6.3.4.20). Catalysed by 7-cyano-7-deazaguanine synthase: PBOR_19770.
(8) 7-Cyano-7-carbaguanine <=> 7-Aminomethyl-7-carbaguanine. 7-Aminomethyl-7-carbaguanine + 2 NADP+ <=> 7-Cyano-7-carbaguanine + 2 NADPH + 2 H+ (R07605, EC 1.7.1.13). Catalysed by 7-cyano-7-deazaguanine reductase: PBOR_19775.

## Reaction sequence 15
(1) Phosphoenolpyruvate + D-Erythrose 4-phosphate <=> 2-Dehydro-3-deoxy-D-arabino-heptonate 7-phosphate. Phosphoenolpyruvate + D-Erythrose 4-phosphate + H2O <=> 2-Dehydro-3-deoxy-D-arabino-heptonate 7-phosphate + Orthophosphate (R01826, EC 2.5.1.54). Catalysed by 3-deoxy-7-phosphoheptulonate synthase: PBOR_10685; 3-deoxy-7-phosphoheptulonate synthase / chorismate mutase: PBOR_31930.
(2) 2-Dehydro-3-deoxy-D-arabino-heptonate 7-phosphate <=> 3-Dehydroquinate. 2-Dehydro-3-deoxy-D-arabino-heptonate 7-phosphate <=> 3-Dehydroquinate + Orthophosphate (R03083, EC 4.2.3.4). Catalysed by 3-dehydroquinate synthase: PBOR_05175, PBOR_23290.
(3) 3-Dehydroquinate <=> 3-Dehydroshikimate. 3-Dehydroquinate <=> 3-Dehydroshikimate + H2O (R03084, EC 4.2.1.10). Catalysed by 3-dehydroquinate dehydratase I: PBOR_04600.
(4) 3-Dehydroshikimate <=> Shikimate. Shikimate + NADP+ <=> 3-Dehydroshikimate + NADPH + H+ (R02413, EC 1.1.1.25). Catalysed by shikimate dehydrogenase: PBOR_09275.
(5) Shikimate <=> Shikimate 3-phosphate. ATP + Shikimate <=> ADP + Shikimate 3-phosphate (R02412, EC 2.7.1.71). Catalysed by shikimate kinase: PBOR_15385.
(6) Shikimate 3-phosphate <=> 5-O-(1-Carboxyvinyl)-3-phosphoshikimate. Phosphoenolpyruvate + Shikimate 3-phosphate <=> Orthophosphate + 5-O-(1-Carboxyvinyl)-3-phosphoshikimate (R03460, EC 2.5.1.19). Catalysed by 3-phosphoshikimate 1-carboxyvinyltransferase: PBOR_15395.
(7) 5-O-(1-Carboxyvinyl)-3-phosphoshikimate <=> Chorismate. 5-O-(1-Carboxyvinyl)-3-phosphoshikimate <=> Chorismate + Orthophosphate (R01714, EC 4.2.3.5). Catalysed by chorismate synthase: PBOR_23295.

## Reaction sequence 16
(1) D-Fructose 6-phosphate <=> D-Glucosamine 6-phosphate. L-Glutamine + D-Fructose 6-phosphate <=> L-Glutamate + D-Glucosamine 6-phosphate (R00768, EC 2.6.1.16). Catalysed by glutamine---fructose-6-phosphate transaminase (isomerizing): PBOR_32245.
(2) D-Glucosamine 6-phosphate <=> alpha-D-Glucosamine 1-phosphate. alpha-D-Glucosamine 1-phosphate <=> D-Glucosamine 6-phosphate (R02060, EC 5.4.2.10). Catalysed by phosphoglucosamine mutase: PBOR_32255.
(3) alpha-D-Glucosamine 1-phosphate <=> N-Acetyl-alpha-D-glucosamine 1-phosphate. Acetyl-CoA + alpha-D-Glucosamine 1-phosphate <=> CoA + N-Acetyl-alpha-D-glucosamine 1-phosphate (R05332, EC 2.3.1.157). Catalysed by bifunctional UDP-N-acetylglucosamine pyrophosphorylase / glucosamine-1-phosphate N-acetyltransferase: glmU (PBOR_00190).
(4) N-Acetyl-alpha-D-glucosamine 1-phosphate <=> UDP-N-acetyl-alpha-D-glucosamine. UTP + N-Acetyl-alpha-D-glucosamine 1-phosphate <=> Diphosphate + UDP-N-acetyl-alpha-D-glucosamine (R00416, EC 2.7.7.23). Catalysed by bifunctional UDP-N-acetylglucosamine pyrophosphorylase / glucosamine-1-phosphate N-acetyltransferase: glmU.
(5) UDP-N-acetyl-alpha-D-glucosamine <=> UDP-N-acetyl-3-(1-carboxyvinyl)-D-glucosamine. Phosphoenolpyruvate + UDP-N-acetyl-alpha-D-glucosamine <=> UDP-N-acetyl-3-(1-carboxyvinyl)-D-glucosamine + Orthophosphate (R00660, EC 2.5.1.7). Catalysed by UDP-N-acetylglucosamine 1-carboxyvinyltransferase: PBOR_00595, PBOR_27185, PBOR_33730.
(6) UDP-N-acetyl-3-(1-carboxyvinyl)-D-glucosamine <=> UDP-N-acetylmuramate. UDP-N-acetylmuramate + NAD+ <=> UDP-N-acetyl-3-(1-carboxyvinyl)-D-glucosamine + NADH + H+ (R03191, EC 1.3.1.98). Catalysed by UDP-N-acetylmuramate dehydrogenase: murB (PBOR_19790). Alternatively: UDP-N-acetylmuramate + NADP+ <=> UDP-N-acetyl-3-(1-carboxyvinyl)-D-glucosamine + NADPH + H+ (R03192, EC 1.3.1.98). Catalysed by UDP-N-acetylmuramate dehydrogenase: murB.

## Reaction sequence 17
(1) L-Glutamate <=> N-Acetyl-L-glutamate. Acetyl-CoA + L-Glutamate <=> CoA + N-Acetyl-L-glutamate (R00259, EC 2.3.1.1). Catalysed by amino-acid N-acetyltransferase: PBOR_27680; glutamate N-acetyltransferase / amino-acid N-acetyltransferase: PBOR_33455; N-acetylglutamate synthase: PBOR_02330.
(2) N-Acetyl-L-glutamate <=> N-Acetyl-L-glutamate 5-phosphate. ATP + N-Acetyl-L-glutamate <=> ADP + N-Acetyl-L-glutamate 5-phosphate (R02649, EC 2.7.2.8). Catalysed by acetylglutamate kinase: PBOR_33450.
(3) N-Acetyl-L-glutamate 5-phosphate <=> N-Acetyl-L-glutamate 5-semialdehyde. N-Acetyl-L-glutamate 5-semialdehyde + Orthophosphate + NADP+ <=> N-Acetyl-L-glutamate 5-phosphate + NADPH + H+ (R03443, EC 1.2.1.38). Catalysed by N-acetyl-gamma-glutamyl-phosphate reductase: argC (PBOR_33460).
(4) N-Acetyl-L-glutamate 5-semialdehyde <=> N-Acetylornithine. N-Acetylornithine + 2-Oxoglutarate <=> N-Acetyl-L-glutamate 5-semialdehyde + L-Glutamate (R02283, EC 2.6.1.11). Catalysed by acetylornithine/N-succinyldiaminopimelate aminotransferase: PBOR_33445.
(5) N-Acetylornithine <=> L-Ornithine. N-Acetylornithine + H2O <=> Acetate + L-Ornithine (R00669, EC 3.5.1.16). Catalysed by acetylornithine deacetylase: PBOR_18845. Alternatively: N-Acetylornithine + L-Glutamate <=> L-Ornithine + N-Acetyl-L-glutamate (R02282, EC 2.3.1.35). Catalysed by glutamate N-acetyltransferase / amino-acid N-acetyltransferase: PBOR_33455.

## Reaction sequence 18
(1) Uracil <=> 5,6-Dihydrouracil. 5,6-Dihydrouracil + NAD+ <=> Uracil + NADH + H+ (R00977, EC 1.3.1.1). Catalysed by dihydropyrimidine dehydrogenase (NAD+) subunit PreT: PBOR_34355; dihydropyrimidine dehydrogenase (NAD+) subunit PreA: PBOR_34350.
(2) 5,6-Dihydrouracil <=> 3-Ureidopropionate. 5,6-Dihydrouracil + H2O <=> 3-Ureidopropionate (R02269, EC 3.5.2.2). Catalysed by dihydropyrimidinase: PBOR_34345.
(3) 3-Ureidopropionate <=> beta-Alanine. 3-Ureidopropionate + H2O <=> beta-Alanine + CO2 + Ammonia (R00905, EC 3.5.1.6). Catalysed by beta-ureidopropionase / N-carbamoyl-L-amino-acid hydrolase: PBOR_01280, PBOR_06065, PBOR_08965.
(4) New starting compound: Thymine <=> (R)-5,6-Dihydrothymine. (R)-5,6-Dihydrothymine + NAD+ <=> Thymine + NADH + H+ (R11026, EC 1.3.1.1). Catalysed by dihydropyrimidine dehydrogenase (NAD+) subunit PreT: PBOR_34355; dihydropyrimidine dehydrogenase (NAD+) subunit PreA: PBOR_34350.
(5) (R)-5,6-Dihydrothymine <=> (R)-3-Ureidoisobutyrate. (R)-5,6-Dihydrothymine + H2O <=> (R)-3-Ureidoisobutyrate (R03055, EC 3.5.2.2). Catalysed by dihydropyrimidinase: PBOR_34345.
(6) (R)-3-Ureidoisobutyrate <=> (R)-3-Amino-2-methylpropanoate. (R)-3-Ureidoisobutyrate + H2O <=> (R)-3-Amino-2-methylpropanoate + CO2 + Ammonia (R04666, EC 3.5.1.6). Catalysed by beta-ureidopropionase / N-carbamoyl-L-amino-acid hydrolase: PBOR_01280, PBOR_06065, PBOR_08965.

## Reaction sequence 19
(1) L-Aspartate <=> Iminoaspartate. L-Aspartate + Oxygen <=> Iminoaspartate + Hydrogen peroxide (R00481, EC 1.4.3.16). Catalysed by L-aspartate oxidase: PBOR_00310.
(2) Iminoaspartate <=> Quinolinate. Quinolinate + 2 H2O + Orthophosphate <=> Iminoaspartate + Glycerone phosphate (R04292, EC 2.5.1.72). Catalysed by quinolinate synthase: PBOR_00305.
(3) Quinolinate <=> Nicotinate D-ribonucleotide. Nicotinate D-ribonucleotide + Diphosphate + CO2 <=> Quinolinate + 5-Phospho-alpha-D-ribose 1-diphosphate (R03348, EC 2.4.2.19). Catalysed by nicotinate-nucleotide pyrophosphorylase (carboxylating): PBOR_00315.
(4) Nicotinate D-ribonucleotide <=> Deamino-NAD+. ATP + Nicotinate D-ribonucleotide <=> Diphosphate + Deamino-NAD+ (R03005, EC 2.7.7.1, 2.7.7.18). Catalysed by nicotinate-nucleotide adenylyltransferase: nadD (PBOR_09285); HTH-type transcriptional regulator, transcriptional repressor of NAD biosynthesis genes: PBOR_35560.
(5) Deamino-NAD+ <=> NAD+. ATP + Deamino-NAD+ + Ammonia <=> AMP + Diphosphate + NAD+ (R00189, EC 6.3.1.5). Catalysed by NAD+ synthase: PBOR_03125. Alternatively: ATP + Deamino-NAD+ + L-Glutamine + H2O <=> AMP + Diphosphate + NAD+ + L-Glutamate (R00257, EC 6.3.5.1). Catalysed by NAD+ synthase (glutamine-hydrolysing): PBOR_25160.

## Reaction sequence 20
(1) UDP <=> dUDP. Reaction R02018 (PBOR_13425, PBOR_27795, PBOR_27800), as in step 7 of reaction sequence 13.
(2) dUDP <=> dUTP. Reaction R02331 (PBOR_23310), as in step 8 of reaction sequence 13.
(3) dUTP <=> dUMP. dUTP + H2O <=> dUMP + Diphosphate (R02100, EC 3.6.1.23). Catalysed by dUTP diphosphatase: PBOR_21215.
(4) dUMP <=> dTMP. dUMP + 5,10-Methylenetetrahydrofolate <=> Dihydrofolate + dTMP (R02101, EC 2.1.1.45). Catalysed by thymidylate synthase: PBOR_20185.
(5) dTMP <=> dTDP. ATP + dTMP <=> ADP + dTDP (R02094, EC 2.7.4.9). Catalysed by dTMP kinase: PBOR_00090.
(6) dTDP <=> dTTP. ATP + dTDP <=> ADP + dTTP (R02093, EC 2.7.4.6). Catalysed by nucleoside-diphosphate kinase: PBOR_23310.

## Reaction sequence 21
(1) IMP <=> Xanthosine 5'-phosphate. IMP + NAD+ + H2O <=> Xanthosine 5'-phosphate + NADH + H+ (R01130, EC 1.1.1.205). Catalysed by IMP dehydrogenase: PBOR_00405, PBOR_28700.
(2) Xanthosine 5'-phosphate <=> GMP. ATP + Xanthosine 5'-phosphate + Ammonia <=> AMP + Diphosphate + GMP (R01230, EC 6.3.5.2). Catalysed by GMP synthase (glutamine-hydrolysing): PBOR_03345. Alternatively: ATP + Xanthosine 5'-phosphate + L-Glutamine + H2O <=> AMP + Diphosphate + GMP + L-Glutamate (R01231, EC 6.3.5.2). Catalysed by GMP synthase (glutamine-hydrolysing): PBOR_03345.
(3) GMP <=> GDP. ATP + GMP <=> ADP + GDP (R00332, EC 2.7.4.8). Catalysed by guanylate kinase: PBOR_15650.
(4) GDP <=> GTP. ATP + GDP <=> ADP + GTP (R00330, EC 2.7.4.6). Catalysed by nucleoside-diphosphate kinase: PBOR_23310.

## Reaction sequence 22
(1) UMP <=> UDP. ATP + UMP <=> ADP + UDP (R00158, EC 2.7.4.22). Catalysed by uridylate kinase: pyrH (PBOR_21320).
(2) UDP <=> UTP. ATP + UDP <=> ADP + UTP (R00156, EC 2.7.4.6). Catalysed by nucleoside-diphosphate kinase: PBOR_23310.
(3) UTP <=> CTP. ATP + UTP + Ammonia <=> ADP + Orthophosphate + CTP (R00571, EC 6.3.4.2). Catalysed by CTP synthase: PBOR_00580. Alternatively: ATP + UTP + L-Glutamine + H2O <=> ADP + Orthophosphate + CTP + L-Glutamate (R00573, EC 6.3.4.2). Catalysed by CTP synthase: PBOR_00580.
(4) CTP <=> CDP. ATP + CDP <=> ADP + CTP (R00570, EC 2.7.4.6). Catalysed by nucleoside-diphosphate kinase: PBOR_23310.

## Reaction sequence 23
(1) D-Glucuronate <=> D-Fructuronate (R01482, EC 5.3.1.12). Catalysed by glucuronate isomerase: PBOR_17435, PBOR_25105.
(2) D-Fructuronate <=> D-Mannonate. D-Mannonate + NAD+ <=> D-Fructuronate + NADH + H+ (R02454, EC 1.1.1.57). Catalysed by fructuronate reductase: PBOR_25480.
(3) D-Mannonate <=> 2-Dehydro-3-deoxy-D-gluconate. D-Mannonate <=> 2-Dehydro-3-deoxy-D-gluconate + H2O (R05606, EC 4.2.1.8). Catalysed by mannonate dehydratase: PBOR_25475; mannonate dehydratase: PBOR_29895.
(4) 2-Dehydro-3-deoxy-D-gluconate <=> 2-Dehydro-3-deoxy-6-phospho-D-gluconate. ATP + 2-Dehydro-3-deoxy-D-gluconate <=> ADP + 2-Dehydro-3-deoxy-6-phospho-D-gluconate (R01541, EC 2.7.1.45). Catalysed by 2-dehydro-3-deoxygluconokinase: PBOR_27750.
(5) 2-Dehydro-3-deoxy-6-phospho-D-gluconate <=> Pyruvate + D-Glyceraldehyde 3-phosphate. 2-Dehydro-3-deoxy-6-phospho-D-gluconate <=> D-Glyceraldehyde 3-phosphate + Pyruvate (R05605, EC 4.1.2.14). Catalysed by 2-dehydro-3-deoxyphosphogluconate aldolase / (4S)-4-hydroxy-2-oxoglutarate aldolase: PBOR_27745.

## Reaction sequence 24
(1) L-Valine <=> 3-Methyl-2-oxobutanoic acid. Reaction R01214 (PBOR_28450), as in step 5 of reaction sequence 5.
(2) 3-Methyl-2-oxobutanoic acid <=> 2-Dehydropantoate. 5,10-Methylenetetrahydrofolate + 3-Methyl-2-oxobutanoic acid + H2O <=> Tetrahydrofolate + 2-Dehydropantoate (R01226, EC 2.1.2.11). Catalysed by 3-methyl-2-oxobutanoate hydroxymethyltransferase: PBOR_23135.
(3) 2-Dehydropantoate <=> (R)-Pantoate. (R)-Pantoate + NADP+ <=> 2-Dehydropantoate + NADPH + H+ (R02472, EC 1.1.1.169). Catalysed by 2-dehydropantoate 2-reductase: PBOR_17830, PBOR_27285.
(4) New starting compound: L-Aspartate <=> beta-Alanine. L-Aspartate <=> beta-Alanine + CO2 (R00489, EC 4.1.1.11). Catalysed by aspartate 1-decarboxylase: PBOR_23125.
(5) (R)-Pantoate + beta-Alanine <=> Pantothenate. ATP + (R)-Pantoate + beta-Alanine <=> AMP + Diphosphate + Pantothenate (R02473, EC 6.3.2.1). Catalysed by pantoate--beta-alanine ligase: PBOR_23130.

## Reaction sequence 25
(1) Pantothenate <=> D-4'-Phosphopantothenate. ATP + Pantothenate <=> ADP + D-4'-Phosphopantothenate (R03018, EC 2.7.1.33). Catalysed by type III pantothenate kinase: PBOR_00320.
(2) D-4'-Phosphopantothenate <=> (R)-4'-Phosphopantothenoyl-L-cysteine. CTP + D-4'-Phosphopantothenate + L-Cysteine <=> CMP + Diphosphate + (R)-4'-Phosphopantothenoyl-L-cysteine (R04231, EC 6.3.2.5). Catalysed by phosphopantothenoylcysteine decarboxylase / phosphopantothenate---cysteine ligase: PBOR_15660.
(3) (R)-4'-Phosphopantothenoyl-L-cysteine <=> Pantetheine 4'-phosphate. (R)-4'-Phosphopantothenoyl-L-cysteine <=> Pantetheine 4'-phosphate + CO2 (R03269, EC 4.1.1.36). Catalysed by phosphopantothenoylcysteine decarboxylase / phosphopantothenate---cysteine ligase: PBOR_15660.
(4) Pantetheine 4'-phosphate <=> Dephospho-CoA. ATP + Pantetheine 4'-phosphate <=> Diphosphate + Dephospho-CoA (R03035, EC 2.7.7.3). Catalysed by pantetheine-phosphate adenylyltransferase: coaD (PBOR_16825).
(5) Dephospho-CoA <=> CoA. ATP + Dephospho-CoA <=> ADP + CoA (R00130, EC 2.7.1.24). Catalysed by dephospho-CoA kinase: PBOR_11775.

## Reaction sequence 26
(1) D-Galacturonate <=> D-Tagaturonate (R01983, EC 5.3.1.12). Catalysed by glucuronate isomerase: PBOR_17435, PBOR_25105.
(2) D-Tagaturonate <=> D-Altronate. D-Altronate + NAD+ <=> D-Tagaturonate + NADH + H+ (R02555, EC 1.1.1.58). Catalysed by tagaturonate reductase: PBOR_25095.
(3) D-Altronate <=> 2-Dehydro-3-deoxy-D-gluconate. D-Altronate <=> 2-Dehydro-3-deoxy-D-gluconate + H2O (R01540, EC 4.2.1.7). Catalysed by altronate hydrolase: PBOR_25100.
(4) 2-Dehydro-3-deoxy-D-gluconate <=> 2-Dehydro-3-deoxy-6-phospho-D-gluconate. Reaction R01541 (PBOR_27750), as in step 4 of reaction sequence 23.
(5) 2-Dehydro-3-deoxy-6-phospho-D-gluconate <=> Pyruvate + D-Glyceraldehyde 3-phosphate. Reaction R05605 (PBOR_27745), as in step 5 of reaction sequence 23.

## Reaction sequence 27
(1) GTP <=> (8S)-3',8-Cyclo-7,8-dihydroguanosine 5'-triphosphate. GTP + S-Adenosyl-L-methionine + Reduced acceptor <=> (8S)-3',8-Cyclo-7,8-dihydroguanosine 5'-triphosphate + 5'-Deoxyadenosine + L-Methionine + Acceptor (R09394, EC 4.1.99.22). Catalysed by GTP 3',8-cyclase: PBOR_33940.
(2) (8S)-3',8-Cyclo-7,8-dihydroguanosine 5'-triphosphate <=> Precursor Z. (8S)-3',8-Cyclo-7,8-dihydroguanosine 5'-triphosphate + H2O <=> Precursor Z + Diphosphate (R11372, EC 4.6.1.17). Catalysed by cyclic pyranopterin monophosphate synthase: moaC (PBOR_05930).
(3) Precursor Z <=> Molybdopterin. Precursor Z + 2 Thiocarboxy-[sulfur-carrier protein] <=> Molybdopterin + 2 Sulfur-carrier protein (R09395, EC 2.8.1.12). Catalysed by MoaE-MoaD fusion protein: PBOR_11185.
(4) Molybdopterin <=> Adenylated molybdopterin. ATP + Molybdopterin <=> Diphosphate + Adenylated molybdopterin (R09726, EC 2.7.7.75). Catalysed by molybdopterin adenylyltransferase: PBOR_20615; molybdopterin adenylyltransferase: PBOR_05935.
(5) Adenylated molybdopterin <=> Molybdoenzyme molybdenum cofactor. Adenylated molybdopterin + Molybdate <=> Molybdoenzyme molybdenum cofactor + AMP + H2O (R09735, EC 2.10.1.1). Catalysed by molybdopterin molybdotransferase: PBOR_20000.

## Reaction sequence 28
(1) IMP <=> N6-(1,2-Dicarboxyethyl)-AMP. GTP + IMP + L-Aspartate <=> GDP + Orthophosphate + N6-(1,2-Dicarboxyethyl)-AMP (R01135, EC 6.3.4.4). Catalysed by adenylosuccinate synthase: PBOR_13575, PBOR_36025.
(2) N6-(1,2-Dicarboxyethyl)-AMP <=> AMP. N6-(1,2-Dicarboxyethyl)-AMP <=> Fumarate + AMP (R01083, EC 4.3.2.2). Catalysed by adenylosuccinate lyase: PBOR_03455.
(3) AMP <=> ADP. ATP + AMP <=> 2 ADP (R00127, EC 2.7.4.3). Catalysed by adenylate kinase: PBOR_32740.
(4) ADP <=> ATP. ATP + NDP <=> ADP + Nucleoside triphosphate (R00331, EC 2.7.4.6). Catalysed by nucleoside-diphosphate kinase: PBOR_23310.

## Reaction sequence 29
(1) Tetrahydrofolate <=> 5,10-Methylenetetrahydrofolate. 5,10-Methylenetetrahydrofolate + Glycine + H2O <=> Tetrahydrofolate + L-Serine (R00945, EC 2.1.2.1). Catalysed by glycine hydroxymethyltransferase: PBOR_14695, PBOR_33800.
(2) 5,10-Methylenetetrahydrofolate <=> 5,10-Methenyltetrahydrofolate. 5,10-Methylenetetrahydrofolate + NADP+ <=> 5,10-Methenyltetrahydrofolate + NADPH (R01220, EC 1.5.1.5). Catalysed by methylenetetrahydrofolate dehydrogenase (NADP+) / methenyltetrahydrofolate cyclohydrolase: PBOR_24545.
(3) 5,10-Methenyltetrahydrofolate <=> 10-Formyltetrahydrofolate. 5,10-Methenyltetrahydrofolate + H2O <=> 10-Formyltetrahydrofolate + H+ (R01655, EC 3.5.4.9). Catalysed by methylenetetrahydrofolate dehydrogenase (NADP+) / methenyltetrahydrofolate cyclohydrolase: PBOR_24545.
(4) 10-Formyltetrahydrofolate <=> Tetrahydrofolate. Tetrahydrofolate + Formate + ATP <=> ADP + Orthophosphate + 10-Formyltetrahydrofolate (R00943, EC 6.3.4.3). Catalysed by formate--tetrahydrofolate ligase: PBOR_34040.

## Reaction sequence 30
(1) D-Ribulose 5-phosphate + Formaldehyde <=> D-arabino-Hex-3-ulose 6-phosphate (R05338, EC 4.1.2.43). Catalysed by 3-hexulose-6-phosphate synthase: PBOR_34755.
(2) D-arabino-Hex-3-ulose 6-phosphate <=> D-Fructose 6-phosphate (R05339, EC 5.3.1.27). Catalysed by 6-phospho-3-hexuloisomerase: PBOR_34750.
(3) D-Fructose 6-phosphate <=> D-Fructose 1,6-bisphosphate. Reaction R00756 (PBOR_13005, PBOR_10570), as in step 3 of reaction sequence 7.
(4) D-Fructose 1,6-bisphosphate <=> D-Glyceraldehyde 3-phosphate. Reaction R01068 (PBOR_12030, PBOR_00590), as in step 4 of reaction sequence 7.

## Reaction sequence 31
(1) Sulfate <=> Adenylyl sulfate. ATP + Sulfate <=> Diphosphate + Adenylyl sulfate (R00529, EC 2.7.7.4). Catalysed by sulfate adenylyltransferase: sat (PBOR_32555).
(2) Adenylyl sulfate <=> 3'-Phosphoadenylyl sulfate. ATP + Adenylyl sulfate <=> ADP + 3'-Phosphoadenylyl sulfate (R00509, EC 2.7.1.25). Catalysed by adenylylsulfate kinase: PBOR_06155.
(3) 3'-Phosphoadenylyl sulfate <=> Sulfite. Thioredoxin + 3'-Phosphoadenylyl sulfate <=> Thioredoxin disulfide + Sulfite + Adenosine 3',5'-bisphosphate (R02021, EC 1.8.4.8). Catalysed by phosphoadenosine phosphosulfate reductase: PBOR_32560.
(4) Sulfite <=> Hydrogen sulfide. Hydrogen sulfide + 3 NADP+ + 3 H2O <=> Sulfite + 3 NADPH + 3 H+ (R00858, EC 1.8.1.2). Catalysed by sulfite reductase (NADPH) flavoprotein alpha-component: PBOR_22625; sulfite reductase (NADPH) hemoprotein beta-component: PBOR_22620.

## Reaction sequence 32
(1) Glycine + Lipoylprotein <=> [Protein]-S8-aminomethyldihydrolipoyllysine + CO2 (R03425, EC 1.4.4.2). Catalysed by glycine cleavage system P protein (glycine dehydrogenase) subunit 1: PBOR_33250; glycine cleavage system P protein (glycine dehydrogenase) subunit 2: PBOR_33255.
(2) [Protein]-S8-aminomethyldihydrolipoyllysine + Tetrahydrofolate <=> Dihydrolipoylprotein + 5,10-Methylenetetrahydrofolate + Ammonia (R04125, EC 2.1.2.10). Catalysed by glycine cleavage system T protein (aminomethyltransferase): PBOR_33245.
(3) Dihydrolipoylprotein <=> Lipoylprotein. Dihydrolipoylprotein + NAD+ <=> Lipoylprotein + NADH + H+ (R03815, EC 1.8.1.4). Catalysed by dihydrolipoyl dehydrogenase: PBOR_20200, PBOR_24405.
(4) From the substrate of step 2: Glycine + Tetrahydrofolate <=> Ammonia + 5,10-Methylenetetrahydrofolate. Glycine + Tetrahydrofolate + NAD+ <=> 5,10-Methylenetetrahydrofolate + Ammonia + CO2 + NADH + H+ (R01221, EC 1.4.1.27). Catalysed by glycine cleavage system P protein (glycine dehydrogenase) subunit 1: PBOR_33250; glycine cleavage system P protein (glycine dehydrogenase) subunit 2: PBOR_33255; dihydrolipoyl dehydrogenase: PBOR_20200, PBOR_24405; glycine cleavage system T protein (aminomethyltransferase): PBOR_33245; glycine cleavage system H protein: PBOR_33240.

## Reaction sequence 33
(1) D-Galactose <=> alpha-D-Galactose (R10619, EC 5.1.3.3). Catalysed by aldose 1-epimerase: PBOR_15795, PBOR_30250.
(2) alpha-D-Galactose <=> alpha-D-Galactose 1-phosphate. ATP + alpha-D-Galactose <=> ADP + alpha-D-Galactose 1-phosphate (R01092, EC 2.7.1.6). Catalysed by galactokinase: PBOR_10120.
(3) alpha-D-Galactose 1-phosphate + UDP-glucose <=> UDP-alpha-D-galactose + D-Glucose 1-phosphate. UDP-glucose + alpha-D-Galactose 1-phosphate <=> D-Glucose 1-phosphate + UDP-alpha-D-galactose (R00955, EC 2.7.7.12). Catalysed by UDPglucose--hexose-1-phosphate uridylyltransferase: PBOR_10130.
(4) UDP-alpha-D-galactose <=> UDP-glucose. UDP-glucose <=> UDP-alpha-D-galactose (R00291, EC 5.1.3.2). Catalysed by UDP-glucose 4-epimerase: PBOR_10125.

## Reaction sequence 34
(1) 3-Methyl-2-oxobutanoic acid + Acetyl-CoA <=> alpha-Isopropylmalate. alpha-Isopropylmalate + CoA <=> Acetyl-CoA + 3-Methyl-2-oxobutanoic acid + H2O (R01213, EC 2.3.3.13). Catalysed by 2-isopropylmalate synthase: PBOR_05840, PBOR_07800, PBOR_13115.
(2) alpha-Isopropylmalate => (2R,3S)-3-Isopropylmalate. alpha-Isopropylmalate <=> 2-Isopropylmaleate + H2O (R03968, EC 4.2.1.33). Catalysed by 3-isopropylmalate/(R)-2-methylmalate dehydratase large subunit: PBOR_23025; 3-isopropylmalate/(R)-2-methylmalate dehydratase small subunit: PBOR_23020. Then: (2R,3S)-3-Isopropylmalate <=> 2-Isopropylmaleate + H2O (R04001, EC 4.2.1.33). Catalysed by 3-isopropylmalate/(R)-2-methylmalate dehydratase large subunit: PBOR_23025; 3-isopropylmalate/(R)-2-methylmalate dehydratase small subunit: PBOR_23020.
(3) (2R,3S)-3-Isopropylmalate <=> 4-Methyl-2-oxopentanoate. (2R,3S)-3-Isopropylmalate + NAD+ <=> (2S)-2-Isopropyl-3-oxosuccinate + NADH + H+ (R04426, EC 1.1.1.85). Catalysed by 3-isopropylmalate dehydrogenase: PBOR_07840. Then: 4-Methyl-2-oxopentanoate + CO2 <=> (2S)-2-Isopropyl-3-oxosuccinate (R01652). Non-enzymatic.

## Reaction sequence 35 (genes listed for only part of it)
(1) Acetyl-CoA <=> Malonyl-CoA. ATP + Acetyl-CoA + HCO3- <=> ADP + Orthophosphate + Malonyl-CoA (R00742, EC 6.4.1.2). Catalysed by acetyl-CoA carboxylase, biotin carboxylase subunit: PBOR_24570; acetyl-CoA carboxylase carboxyl transferase subunit alpha: PBOR_11620; acetyl-CoA carboxylase carboxyl transferase subunit beta: PBOR_11615; acetyl-CoA carboxylase biotin carboxyl carrier protein: PBOR_24575.
(2) Malonyl-CoA <=> Malonyl-[acyl-carrier protein]. Malonyl-CoA + Acyl-carrier protein <=> CoA + Malonyl-[acyl-carrier protein] (R01626, EC 2.3.1.39). Catalysed by [acyl-carrier-protein] S-malonyltransferase: PBOR_08350, PBOR_16865.
(3) From the substrate of step 1: Acetyl-CoA <=> Acetyl-[acyl-carrier protein]. Reaction R01624. No gene is listed for this step.
(4) Acetyl-[acyl-carrier protein] + Malonyl-[acyl-carrier protein] <=> Acetoacetyl-[acp]. Reaction R04355 (PBOR_06580, PBOR_16320, PBOR_16880, PBOR_19455), as in step 1 of reaction sequence 1.
* Alternative to steps 3-4: Acetyl-CoA + Malonyl-[acyl-carrier protein] <=> Acetoacetyl-[acp]. Acetyl-CoA + Malonyl-[acyl-carrier protein] <=> Acetoacetyl-[acp] + CoA + CO2 (R10707, EC 2.3.1.180). Catalysed by 3-oxoacyl-[acyl-carrier-protein] synthase III: PBOR_14560, PBOR_16860, PBOR_19365, PBOR_23500, PBOR_30480.

## Reaction sequence 36
(1) D-Glucose 1-phosphate <=> dTDP-glucose. dTTP + D-Glucose 1-phosphate <=> Diphosphate + dTDP-glucose (R02328, EC 2.7.7.24). Catalysed by glucose-1-phosphate thymidylyltransferase: PBOR_28915, PBOR_35825.
(2) dTDP-glucose <=> dTDP-4-oxo-6-deoxy-D-glucose. dTDP-glucose <=> dTDP-4-oxo-6-deoxy-D-glucose + H2O (R06513, EC 4.2.1.46). Catalysed by dTDP-glucose 4,6-dehydratase: PBOR_28905, PBOR_33130.
(3) dTDP-4-oxo-6-deoxy-D-glucose <=> dTDP-4-dehydro-beta-L-rhamnose (R06514, EC 5.1.3.13). Catalysed by dTDP-4-dehydrorhamnose 3,5-epimerase: PBOR_28910.
(4) dTDP-4-dehydro-beta-L-rhamnose <=> dTDP-L-rhamnose. dTDP-L-rhamnose + NADP+ <=> dTDP-4-dehydro-beta-L-rhamnose + NADPH + H+ (R02777, EC 1.1.1.133). Catalysed by dTDP-4-dehydrorhamnose reductase: PBOR_29595, PBOR_33125.

## Reaction sequence 37
(1) D-Glucose 1-phosphate <=> UDP-glucose. UTP + D-Glucose 1-phosphate <=> Diphosphate + UDP-glucose (R00289, EC 2.7.7.9). Catalysed by UTP--glucose-1-phosphate uridylyltransferase: PBOR_05485, PBOR_33180.

This pathway is Metabolic pathways - Paenibacillus borealis.
KEGG pathway pbd01100
